Fructose and mannose metabolism in Moraxella catarrhalis BC8
Subsystem of AGORA2 Moraxella catarrhalis BC8, a genome-scale metabolic model of Moraxella catarrhalis BC8, version 2.01. It holds 6 reactions and 10 genes.
Reactions are grouped by the subsystem they have in other AGORA2 strains.

1. D-Fructose 1-Phosphate D-Glyceraldehyde-3-Phosphate-Lyase (FBA2), EC 4.1.2.13
   D-Fructose 1-phosphate ⇌ Dihydroxyacetone phosphate + D-Glyceraldehyde  (cytoplasm)
   Genes: E9U_RS04670

2. Fructose-2, 6-Bisphosphate 2-Phosphatase (FBP26), EC 3.1.3.46
   beta-D-fructofuranose 2,6-bisphosphate(4-) + H2O → D-Fructose 6-phosphate + phosphate  (cytoplasm)
   Genes: E9U_RS07250 or DQN50_RS01505

3. ADP:D-fructose-6-phosphate 1-phosphotransferase (ADP1P)
   ADP + D-Fructose 6-phosphate ⇌ AMP + D-Fructose 1,6-bisphosphate + H+  (cytoplasm)
   Genes: E9U_RS00985

4. Phosphomannomutase (PMANM), EC 5.4.2.8
   D-Mannose 1-phosphate ⇌ D-Mannose 6-phosphate  (cytoplasm)
   Genes: DQN50_RS08605 or E9U_RS08340

5. salicylaldehyde:NAD+ oxidoreductase (SCALDOR)
   H2O + NAD+ + Salicylaldehyde ⇌ 2 H+ + NADH + Salicylic acid, o-Hydroxybenzoic acid  (cytoplasm)
   Genes: WP_003660239.1 or E9U_RS00360

6. xylose isomerase (XYLI2), EC 5.3.1.5
   D-glucose ⇌ D-Fructose  (cytoplasm)
   Genes: WP_003671892.1 or E9U_RS08475